Vitamin B12 metabolism in Streptococcus oralis Uo5
Subsystem of AGORA 1.03 Streptococcus oralis Uo5, a genome-scale metabolic model of Streptococcus oralis Uo5. It holds 7 reactions and 1 gene.

- ATP + Cobinamide + H+ ⇌ Adenosyl cobinamide + triphosphate(5-) in the cytosol. Cobinamide adenyltransferase (EC 2.5.1.17), encoded by unknown gene.
- Adenosyl cobinamide + ATP → Adenosyl cobinamide phosphate + ADP + H+ in the cytosol. Adenosyl cobinamide kinase (EC 2.7.1.156), encoded by unknown gene.
- Adenosyl cobinamide phosphate + GTP + H+ → Adenosine-GDP-cobinamide + Diphosphate in the cytosol. Adenosyl cobinamide phosphate guanyltransferase (EC 2.7.7.62), encoded by unknown gene.
- Adenosine-GDP-cobinamide + N1-(alpha-D-ribosyl)-5,6-dimethylbenzimidazole → Adenosylcobalamin + GMP + H+ in the cytosol. Adenosylcobalamin 5-phosphate synthase (EC 2.7.8.26), encoded by unknown gene.
- cobalt-precorrin 8 ⇌ Cobyrinate in the cytosol. precorrin-8X methylmutase (EC 5.4.99.60), encoded by g.3717.peg.1779.
- H+ + Precorrin 8 → Hydrogenobyrinate in the cytosol. precorrin-8X methylmutase (EC 5.4.99.61), encoded by g.3717.peg.1779.
- N1-(5-Phospho-alpha-D-ribosyl)-5,6-dimethylbenzimidazole + H2O → phosphate + N1-(alpha-D-ribosyl)-5,6-dimethylbenzimidazole in the cytosol. alpha-ribazole 5-phosphate phosphatase (EC 3.1.3.73), encoded by unknown gene.